One subsystem of C_beijerinckii_13821 (DriesClose/Validation-PaRMMoSaHN), a genome-scale metabolic model of an organism or community that the file does not name: 16 reactions and 4 genes.

1. ATP:2'-deoxy-5-hydroxymethylcytidine-5'-diphosphate phosphotransferase, EC 2.7.4.6
   ATP + 2'-Deoxy-5-hydroxymethylcytidine-5'-diphosphate <=> ADP + 2'-Deoxy-5-hydroxymethylcytidine-5'-triphosphate  (cytosol)
   Genes: EGBHEG_10225
   KEGG R00139; MetaNetX MNXR106405

2. ATP:5-hydroxymethyldeoxycytidylate phosphotransferase, EC 2.7.4.13, 2.7.4.12
   ADP + 2'-Deoxy-5-hydroxymethylcytidine-5'-diphosphate <=> H+ + ATP + 5-Hydroxymethyldeoxycytidylate  (cytosol)
   Genes: EGBHEG_19370
   KEGG R00140; MetaNetX MNXR106406

3. ATP:UDP phosphotransferase, EC 2.7.4.6
   ATP + UDP <=> ADP + UTP  (cytosol)
   Genes: EGBHEG_10225
   KEGG R00156; MetaNetX MNXR101935

4. ATP:GDP phosphotransferase, EC 2.7.4.6
   ATP + GDP <=> ADP + GTP  (cytosol)
   Genes: EGBHEG_10225
   KEGG R00330; MetaNetX MNXR96119

5. ATP:nucleoside-diphosphate phosphotransferase, EC 2.7.4.6
   ATP + NDP <=> ADP + NTP  (cytosol)
   Genes: EGBHEG_10225
   KEGG R00331; MetaNetX MNXR106478

6. ATP:CDP phosphotransferase, EC 2.7.4.6
   ATP + CDP <=> ADP + CTP  (cytosol)
   Genes: EGBHEG_10225
   KEGG R00570; MetaNetX MNXR101936

7. ATP:IDP phosphotransferase, EC 2.7.4.6
   ATP + IDP <=> ADP + ITP  (cytosol)
   Genes: EGBHEG_10225
   KEGG R00722; MetaNetX MNXR101941

8. ATP:dAMP phosphotransferase, EC 2.7.4.3
   H+ + ATP + dAMP <=> ADP + dADP  (cytosol)
   Genes: EGBHEG_19370 or EGBHEG_24165
   KEGG R01547; MetaNetX MNXR96117

9. ATP:dADP phosphotransferase, EC 2.7.4.6
   ATP + dADP <=> ADP + dATP  (cytosol)
   Genes: EGBHEG_10225
   KEGG R01137; MetaNetX MNXR101940

10. ATP:(d)GMP phosphotransferase, EC 2.7.4.8
   H+ + ATP + dGMP <=> ADP + dGDP  (cytosol)
   Genes: EGBHEG_19370
   KEGG R02090; MetaNetX MNXR97320

11. ATP:dGDP phosphotransferase, EC 2.7.4.6
   ATP + dGDP <=> ADP + dGTP  (cytosol)
   Genes: EGBHEG_10225
   KEGG R01857; MetaNetX MNXR96118

12. ATP:dTMP phosphotransferase, EC 2.7.4.12, 2.7.4.13, 2.7.4.9
   H+ + ATP + dTMP <=> ADP + dTDP  (cytosol)
   Genes: EGBHEG_19370 or EGBHEG_24465
   KEGG R02094; MetaNetX MNXR97804

13. ATP:dTDP phosphotransferase, EC 2.7.4.6
   ATP + dTDP <=> ADP + TTP  (cytosol)
   Genes: EGBHEG_10225
   KEGG R02093; MetaNetX MNXR101937

14. ATP:dCDP phosphotransferase, EC 2.7.4.6
   ATP + dCDP <=> ADP + dCTP  (cytosol)
   Genes: EGBHEG_10225
   KEGG R02326; MetaNetX MNXR101939

15. ATP:dUDP phosphotransferase, EC 2.7.4.6
   ATP + dUDP <=> ADP + dUTP  (cytosol)
   Genes: EGBHEG_10225
   KEGG R02331; MetaNetX MNXR101938

16. ATP:dIDP phosphotransferase, EC 2.7.4.6
   ATP + dIDP <=> ADP + dITP  (cytosol)
   Genes: EGBHEG_10225
   KEGG R03530; MetaNetX MNXR101934

Genes: EGBHEG_10225, EGBHEG_19370, EGBHEG_24165, EGBHEG_24465

Subsystem: purine deoxyribonucleosides salvage